Histidine metabolism in Shigella flexneri 2a str 301
Subsystem of AGORA2 Shigella flexneri 2a str 301, a genome-scale metabolic model of Shigella flexneri 2a str 301, version 2.01. It holds 12 reactions and 9 genes.

- ATP + 5-Phospho-alpha-D-ribose 1-diphosphate → Diphosphate + 1-(5-Phosphoribosyl)-ATP in the cytosol. ATP phosphoribosyltransferase (EC 2.4.2.17), encoded by 198214.7.2490_1.peg.
- H2O + 1-(5-Phosphoribosyl)-ATP → H+ + Diphosphate + 1-(5-Phosphoribosyl)-AMP in the cytosol. phosphoribosyl-ATP pyrophosphatase (EC 3.6.1.31), encoded by 198214.7.2497_5_4.peg.
- H2O + 1-(5-Phosphoribosyl)-AMP → 1-(5-Phosphoribosyl)-5-[(5-phosphoribosylamino)methylideneamino]imidazole-4-carboxamide in the cytosol. phosphoribosyl-AMP cyclohydrolase (EC 3.5.4.19), encoded by 198214.7.2497_5_4.peg.
- 1-(5-Phosphoribosyl)-5-[(5-phosphoribosylamino)methylideneamino]imidazole-4-carboxamide ⇌ 5-[(5-phospho-1-deoxyribulos-1-ylamino)methylideneamino]-1-(5-phosphoribosyl)imidazole-4-carboxamide in the cytosol. 1-(5-phosphoribosyl)-5-[(5-phosphoribosylamino)methylideneamino)imidazole-4-carboxamide isomerase (EC 5.3.1.16), encoded by 198214.7.2495_6.peg.
- L-glutamine + 5-[(5-phospho-1-deoxyribulos-1-ylamino)methylideneamino]-1-(5-phosphoribosyl)imidazole-4-carboxamide → 5-Amino-1-(5-Phospho-D-ribosyl)imidazole-4-carboxamide + D-erythro-1-(Imidazol-4-yl)glycerol 3-phosphate + L-glutamate + H+ in the cytosol. Imidazole-glycerol-3-phosphate synthase (EC 2.4.2.-), encoded by 198214.7.2494_7.peg.
- D-erythro-1-(Imidazol-4-yl)glycerol 3-phosphate → H2O + 3-(Imidazol-4-yl)-2-oxopropyl phosphate in the cytosol. imidazoleglycerol-phosphate dehydratase (EC 4.2.1.19), encoded by 198214.7.2493_11_8.peg.
- 2-Oxoglutarate + L-Histidinol phosphate ⇌ L-glutamate + 3-(Imidazol-4-yl)-2-oxopropyl phosphate in the cytosol. Histidinol-phosphate aminotransferase (EC 2.6.1.9), encoded by 198214.7.2492_9.peg.
- H2O + L-Histidinol phosphate → L-Histidinol + phosphate in the cytosol. histidinol-phosphatase (EC 3.1.3.15), encoded by 198214.7.2493_11_8.peg.
- H2O + L-Histidinol + 2 NAD+ → 3 H+ + L-histidine + 2 NADH in the cytosol. histidinol dehydrogenase (EC 1.1.1.23), encoded by 198214.7.2491_15.peg.
- L-Histidinol + NAD+ ⇌ H+ + L-Histidinal + NADH in the cytosol. L-histidinol:NAD+ oxidoreductase, encoded by hisD.
- H2O + L-Histidinal + NAD+ → 2 H+ + L-histidine + NADH in the cytosol. L-histidinal:NAD+ oxidoreductase, encoded by hisD.
- H2O + Indole-3-acetamide → indole-3-acetate + Ammonium in the cytosol. iad[c] amidohydrolase (EC 3.5.1.4), encoded by yafV.

Genes: 198214.7.2490_1.peg, 198214.7.2491_15.peg, hisD, 198214.7.2493_11_8.peg, 198214.7.2492_9.peg, 198214.7.2494_7.peg, yafV, 198214.7.2497_5_4.peg, 198214.7.2495_6.peg